Pentose phosphate pathway in Lachnospiraceae bacterium 1_4_56FAA
Subsystem of 658655.0 (lanl/friendlyNets), a genome-scale metabolic model of Lachnospiraceae bacterium 1_4_56FAA. It holds 14 reactions and 18 genes.
The model file names no subsystems; reactions are grouped by the subsystem or pathway that their identifiers have in BiGG, VMH, KEGG or MetaCyc, so a group may be only a fragment of its pathway.

reaction | equation | compartment | EC | gene rule | PMID
rxn01121_c0: D-gluconate hydro-lyase (2-dehydro-3-deoxy-D-gluconate-forming) | GLCN → 2-keto-3-deoxygluconate + H2O | cytosol | 4.2.1.140, 4.2.1.39 | EGN34142.1 | -
rxn01123_c0: ATP:2-dehydro-3-deoxy-D-gluconate 6-phosphotransferase | ATP + 2-keto-3-deoxygluconate → ADP + H+ + 2-Keto-3-deoxy-6-phosphogluconate | cytosol | 2.7.1.178, 2.7.1.45 | EGN38034.1 or EGN38186.1 | -
rxn03884_c0: 2-dehydro-3-deoxy-D-gluconate-6-phosphate D-glyceraldehyde-3-phosphate-lyase | 2-Keto-3-deoxy-6-phosphogluconate ⇌ Pyruvate + Glyceraldehyde3-phosphate | cytosol | 4.1.2.-, 4.1.2.14 | EGN38035.1 or EGN38036.1 | -
rxn01333_c0: sedoheptulose-7-phosphate:D-glyceraldehyde-3-phosphate glyceronetransferase | Sedoheptulose7-phosphate + Glyceraldehyde3-phosphate ⇌ D-fructose-6-phosphate + D-Erythrose4-phosphate | cytosol | 2.2.1.2 | EGN35186.1 | -
rxn00784_c0: 2-deoxy-D-ribose-5-phosphate acetaldehyde-lyase (D-glyceraldehyde-3-phosphate-forming) | deoxyribose-5-phosphate ⇌ Acetaldehyde + Glyceraldehyde3-phosphate | cytosol | 4.1.2.4 | EGN37932.1 | -
rxn01200_c0: Sedoheptulose-7-phosphate:D-glyceraldehyde-3-phosphate glycolaldehyde transferase | Glyceraldehyde3-phosphate + Sedoheptulose7-phosphate ⇌ ribose-5-phosphate + D-Xylulose5-phosphate | cytosol | 2.2.1.1 | EGN35184.1 or EGN37960.1 or EGN37961.1 or EGN35185.1 or EGN37962.1 | -
rxn00777_c0: D-ribose-5-phosphate aldose-ketose-isomerase | ribose-5-phosphate ⇌ D-Ribulose5-phosphate | cytosol | 5.3.1.6 | EGN30986.1 | -
rxn01116_c0: D-Ribulose-5-phosphate 3-epimerase | D-Ribulose5-phosphate ⇌ D-Xylulose5-phosphate | cytosol | 5.1.3.1 | EGN36685.1 | -
rxn00770_c0: ATP:D-ribose-5-phosphate diphosphotransferase | ATP + ribose-5-phosphate ⇌ AMP + H+ + PRPP | cytosol | 2.7.6.1 | EGN31007.1 or EGN36203.1 | -
rxn00778_c0: D-Ribose 1,5-phosphomutase | Ribose 1-phosphate ⇌ ribose-5-phosphate | cytosol | 5.4.2.2, 5.4.2.7 | EGN38172.1 | -
rxn29919_c0: TRANSALDOL-RXN | Glyceraldehyde3-phosphate + Sedoheptulose7-phosphate → D-Erythrose4-phosphate + 6-O-phosphonato-beta-D-fructofuranose | cytosol | 2.2.1.2 | - | -
rxn00772_c0: ATP:D-ribose 5-phosphotransferase | D-Ribose + ATP → ADP + H+ + ribose-5-phosphate | cytosol | 2.7.1.15 | EGN37931.1 | -
rxn01986_c0: 2-Deoxy-D-ribose 1-phosphate 1,5-phosphomutase | deoxyribose-1-phosphate ⇌ deoxyribose-5-phosphate | cytosol | 5.4.2.7 | EGN38172.1 | -
rxn01987_c0: Deoxyribokinase | ADP + H+ + deoxyribose-5-phosphate ⇌ Thyminose + ATP | cytosol | 2.7.1.15 | EGN37931.1 | -

Genes: EGN34142.1, EGN38035.1, EGN38036.1, EGN30986.1, EGN37931.1, EGN38034.1, EGN38186.1, EGN36685.1, EGN35186.1, EGN38172.1, EGN37932.1, EGN31007.1, EGN36203.1, EGN35184.1, EGN37960.1, EGN37961.1, EGN35185.1, EGN37962.1